One subsystem of Lactobacillus sp. UMNPBX5 (Tjmoutinho/Lactobacillus), a genome-scale metabolic model of Lactobacillus sp. UMNPBX5: 4 reactions and 5 genes.
The model file names no subsystems; reactions are grouped by the subsystem or pathway that their identifiers have in BiGG, VMH, KEGG or MetaCyc, so a group may be only a fragment of its pathway.

reaction | equation | compartment | EC | gene rule | PMID
L-cysteinylglycine dipeptidase | H2O + Cys-Gly <-> Glycine + L-Cysteine | cytosol | 3.4.11.1, 3.4.11.2, 3.4.11.23 | 2042042_._3_._peg_._562 or 2042042_._3_._peg_._55 | -
L-Glutamate:L-cysteine gamma-ligase (ADP-forming) | ATP + L-Glutamate + L-Cysteine -> ADP + Phosphate + H+ + gamma-Glutamylcysteine | cytosol | 6.3.2.2 | 2042042_._3_._peg_._398 or 2042042_._3_._peg_._573 | -
Thiosulfate:thiol sulfurtransferase | 2 GSH + H2S2O3 <-> H+ + Sulfite + Oxidized glutathione + H2S | cytosol | 2.8.1.3 | 2042042_._3_._peg_._2067 | -
glutathione:NADP+ oxidoreductase | NADPH + H+ + Oxidized glutathione -> NADP + 2 GSH | cytosol | 1.6.4.2, 1.8.1.7 | - | -

Subsystem: Glutathione metabolism